HS (PaulineGHG/aucomana): purine ribonucleosides degradation
Organism: an organism or community that the file does not name
6 reactions and 4 genes.

1. adenosine deaminase
   adenosine + H+ + H2O → inosine + ammonium  (cytosol)
   Genes: CP000802_1_1690

2. purine nucleoside phosphorylase
   inosine + phosphate ⇌ hypoxanthine + α-D-ribose-1-phosphate  (cytosol)
   Genes: CP000802_1_4617

3. purine nucleoside phosphorylase
   adenosine + phosphate ⇌ adenine + α-D-ribose-1-phosphate  (cytosol)
   Genes: CP000802_1_4617

4. phosphopentomutase
   α-D-ribose-1-phosphate ⇌ D-ribose 5-phosphate  (cytosol)
   Genes: (CP000802_1_4616) or (CP000802_1_3577)

5. purine nucleoside phosphorylase
   guanosine + phosphate ⇌ guanine + α-D-ribose-1-phosphate  (cytosol)
   Genes: CP000802_1_4617

6. purine nucleoside phosphorylase
   xanthosine + phosphate → xanthine + α-D-ribose-1-phosphate  (cytosol)
   Genes: CP000802_1_4617